One subsystem of Lactobacillus farciminis strain CNCM-I-3699-R (Tjmoutinho/Lactobacillus), a genome-scale metabolic model of Companilactobacillus farciminis: 8 reactions and 9 genes.
The model file names no subsystems; reactions are grouped by the subsystem or pathway that their identifiers have in BiGG, VMH, KEGG or MetaCyc, so a group may be only a fragment of its pathway.

1. sn-Glycero-3-phosphocholine glycerophosphohydrolase, EC 3.1.4.2, 3.1.4.46
   H2O + Glycerophosphocholine → H+ + Glycerol-3-phosphate + Choline  (cytosol)
   Genes: 1612_._28_._peg_._167 or 1612_._28_._peg_._543 or 1612_._28_._peg_._676

2. sn-Glycerol-3-phosphate:(acceptor) 2-oxidoreductase, EC 1.1.5.3, 1.1.99.5
   FAD + H+ + Glycerol-3-phosphate ⇌ Glycerone-phosphate + FADH2  (cytosol)
   Genes: 1612_._28_._peg_._398

3. Acyl-CoA:glycerone-phosphate O-acyltransferase, EC 2.3.1.42
   Glycerone-phosphate + Acyl-CoA ⇌ CoA + Acylglycerone phosphate  (cytosol)
   Genes: 1612_._28_._peg_._1414

4. sn-Glycero-3-phosphoethanolamine glycerophosphohydrolase, EC 3.1.4.2, 3.1.4.46
   H2O + Glycerophosphoethanolamine ⇌ H+ + Glycerol-3-phosphate + Aminoethanol  (cytosol)
   Genes: 1612_._28_._peg_._167 or 1612_._28_._peg_._543 or 1612_._28_._peg_._676

5. CTP:sn-glycerol-3-phosphate cytidylyltransferase, EC 2.7.7.39
   CTP + Glycerol-3-phosphate → PPi + CDPglycerol  (cytosol)

6. ethanolamine ammonia-lyase (acetaldehyde-forming), EC 4.3.1.7
   Aminoethanol ⇌ NH3 + Acetaldehyde  (cytosol)
   Genes: 1612_._28_._peg_._1331

7. ATP:choline phosphotransferase, EC 2.7.1.32
   ATP + Choline ⇌ ADP + H+ + Phosphocholine  (cytosol)
   Genes: 1612_._28_._peg_._1986

8. CTP:ethanolamine-phosphate cytidylyltransferase, EC 2.7.7.14
   CTP + Phosphoethanolamine ⇌ PPi + CDPethanolamine  (cytosol)
   Genes: 1612_._28_._peg_._13 or 1612_._28_._peg_._1708

Genes: 1612_._28_._peg_._1331, 1612_._28_._peg_._167, 1612_._28_._peg_._543, 1612_._28_._peg_._676, 1612_._28_._peg_._13, 1612_._28_._peg_._1708, 1612_._28_._peg_._1986, 1612_._28_._peg_._1414, 1612_._28_._peg_._398

Subsystem: Glycerophospholipid metabolism